Valine, leucine, and isoleucine metabolism in Staphylococcus pettenkoferi VCU012
Subsystem of AGORA 1.03 Staphylococcus pettenkoferi VCU012, a genome-scale metabolic model of Staphylococcus pettenkoferi VCU012. It holds 36 reactions and 24 genes.

- (R)-2,3-Dihydroxy-3-methylbutanoate → 3-methyl-2-oxobutanoate + H2O in the cytosol. dihydroxy-acid dehydratase (2,3-dihydroxy-3-methylbutanoate) (EC 4.2.1.9), encoded by 904314.5.peg.1446 or 904314.5.peg.1810.
- 3-methyl-2-oxobutanoate + H+ + Thiamine diphosphate → 2-Methyl-1-hydroxypropyl-TPP + CO2 in the cytosol. Branched-chain alpha-keto acid dehydrogenase, E1 component, beta subunit (EC 1.2.4.4), encoded by g.28242.CDS.2276 and g.28242.CDS.2268.
- 2-Methyl-1-hydroxypropyl-TPP + lipoamide ⇌ S-(2-Methylpropanoyl)-dihydrolipoamide + Thiamine diphosphate in the cytosol. LPAMMPT, encoded by g.28242.CDS.2268 and g.28242.CDS.2276.
- dihydrolipoamide + isobutyryl-CoA(4-) ⇌ S-(2-Methylpropanoyl)-dihydrolipoamide + CoA in the cytosol. 2-methylpropanoyl-coa[c]:enzyme N6-(dihydrolipoyl)lysine, encoded by g.28242.CDS.2009.
- 3-methyl-2-oxopentanoate + H+ + Thiamine diphosphate → 2-Methyl-1-hydroxybutyl-TPP + CO2 in the cytosol. 3 methyl 2 oxopentanoate decarboxylase, encoded by g.28242.CDS.2276 and g.28242.CDS.2268.
- 2-Methyl-1-hydroxybutyl-TPP + lipoamide ⇌ S-(2-Methylbutanoyl)-dihydrolipoamide + Thiamine diphosphate in the cytosol. LPAMMBT2, encoded by g.28242.CDS.2268 and g.28242.CDS.2276.
- 2-methylbutanoyl-CoA(4-) + dihydrolipoamide ⇌ S-(2-Methylbutanoyl)-dihydrolipoamide + CoA in the cytosol. (S)-2-methylbutanoyl-CoA:enzyme N6-(dihydrolipoyl)lysine S-(2-methylbutanoyl)transferase, encoded by g.28242.CDS.2009.
- dihydrolipoamide + Isovaleryl-CoA ⇌ S-(2-Methylbutanoyl)-dihydrolipoamide + CoA in the cytosol. 3-methylbutanoyl-CoA:enzyme N6-(dihydrolipoyl)lysine, encoded by g.28242.CDS.2009.
- 4-methyl-2-oxopentanoate + H+ + Thiamine diphosphate → 3-Methyl-1-hydroxybutyl-TPP + CO2 in the cytosol. 4-methyl-2-oxopentanoate decarboxylase, encoded by g.28242.CDS.2276 and g.28242.CDS.2268.
- 3-Methyl-1-hydroxybutyl-TPP + lipoamide ⇌ S-(3-Methylbutanoyl)-dihydrolipoamide + Thiamine diphosphate in the cytosol. LPAMMBT, encoded by g.28242.CDS.2276 and g.28242.CDS.2268.
- 2-Oxobutanoate + Hydroxy ethyl Thiamin diphosphate ⇌ (S)-2-Aceto-2-hydroxybutanoate + Thiamine diphosphate in the cytosol. (S)-2-Aceto-2-hydroxybutanoate pyruvate-lyase (carboxylating), encoded by 904314.5.peg.1811 or 904314.5.peg.1812.
- (S)-2-Aceto-2-hydroxybutanoate ⇌ (R)-3-Hydroxy-3-methyl-2-oxopentanoate in the cytosol. (S)-2-Aceto-2-hydroxybutanoate isomerase, encoded by g.28242.CDS.1297 or g.28242.CDS.1297.
- (R)-2,3-Dihydroxy-3-methylpentanoate + NADP+ ⇌ (R)-3-Hydroxy-3-methyl-2-oxopentanoate + H+ + NADPH in the cytosol. (R)-2,3-Dihydroxy-3-methylpentanoate:NADP+ oxidoreductase, encoded by g.28242.CDS.1297 or g.28242.CDS.1297.
- (S)-2-Aceto-2-hydroxybutanoate + H+ + NADPH ⇌ (R)-2,3-Dihydroxy-3-methylpentanoate + NADP+ in the cytosol. ketol-acid reductoisomerase (2-Acetolactate) (EC 1.1.1.86), encoded by 904314.5.peg.1813.
- (R)-2,3-Dihydroxy-3-methylpentanoate → 3-methyl-2-oxopentanoate + H2O in the cytosol. Dihydroxy-acid dehydratase (2,3-dihydroxy-3-methylpentanoate) (EC 4.2.1.9), encoded by 904314.5.peg.1446 or 904314.5.peg.1810.
- 2-Oxoglutarate + L-isoleucine ⇌ 3-methyl-2-oxopentanoate + L-glutamate(1-) in the cytosol. Isoleucine Transaminase (EC 2.6.1.42), encoded by 904314.5.peg.290.
- 3-methyl-2-oxopentanoate + CoA + NAD+ → 2-methylbutanoyl-CoA(4-) + CO2 + NADH in the cytosol. 2-oxoisovalerate dehydrogenase (acylating; 3-methyl-2-oxopentanoate) (EC 1.2.1, 1.2.1.25), no gene assigned.
- 2 2-methylbutanoyl-CoA(4-) + O2 → 2 2-methylcrotonoyl-CoA(4-) + 2 H2O in the cytosol. (S)-2-methylbutanoyl-CoA:oxygen 2,3-oxidoreductase (EC 1.3.99.2), encoded by g.28242.CDS.12.
- 2-Oxoglutarate + L-leucine ⇌ 4-methyl-2-oxopentanoate + L-glutamate(1-) in the cytosol. Leucine Transaminase (EC 2.6.1.42, 2.6.1.6, 2.6.1.67), encoded by 904314.5.peg.290.
- 4-methyl-2-oxopentanoate + CoA + NAD+ ⇌ CO2 + Isovaleryl-CoA + NADH in the cytosol. 2-oxoisovalerate dehydrogenase (acylating; 4-methyl-2-oxopentaoate) (EC 1.2.1, 1.2.1.25), no gene assigned.
- 2-Oxoglutarate + L-valine ⇌ 3-methyl-2-oxobutanoate + L-glutamate(1-) in the cytosol. Valine Transaminase (EC 2.6.1.42, 2.6.1.6), encoded by 904314.5.peg.290.
- 3-Carboxy-3-hydroxy-4-methylpentanoate + CoA + H+ ⇌ 3-methyl-2-oxobutanoate + Acetyl-CoA + H2O in the cytosol. 3-methyl-2-oxobutanoate synthase, encoded by 904314.5.peg.1814.
- 3-methyl-2-oxobutanoate + CoA + NAD+ → CO2 + isobutyryl-CoA(4-) + NADH in the cytosol. 2-oxoisovalerate dehydrogenase (acylating; 3-methyl-2-oxobutanoate) (EC 1.2.1.25), no gene assigned.
- 2 isobutyryl-CoA(4-) + O2 → 2 2-Methylprop-2-enoyl-CoA + 2 H2O in the cytosol. acyl-CoA dehydrogenase (Isobutiryl-CoA) (EC 1.3.99.2), encoded by g.28242.CDS.12.
- H+ + pyruvate + Thiamine diphosphate → CO2 + Hydroxy ethyl Thiamin diphosphate in the cytosol. pyruvatethiamin diphosphate acetaldehydetransferase, encoded by 904314.5.peg.1811 or 904314.5.peg.1812.
- (S)-2-Acetolactate + Thiamine diphosphate ⇌ Hydroxy ethyl Thiamin diphosphate + pyruvate in the cytosol. 2-Acetolactate pyruvate-lyase (carboxylating) (EC 2.2.1.6), encoded by 904314.5.peg.1811 or 904314.5.peg.1812.
- S-Acetyldihydrolipoamide + Thiamine diphosphate → Hydroxy ethyl Thiamin diphosphate + lipoamide in the cytosol. Lipoamide synthase, encoded by g.28242.CDS.1018 and g.28242.CDS.1350.
- 3-hydroxy-2-methylpropanoate + NAD+ → 2-methyl-3-oxopropanoate + H+ + NADH in the cytosol. 3 hydroxyisobutyrate dehydrogenase, encoded by g.28242.CDS.107 or g.28242.CDS.1724.
- 3-Carboxy-2-hydroxy-4-methylpentanoate + NAD+ ⇌ 3-Carboxy-4-methyl-2-oxopentanoate + H+ + NADH in the cytosol. 3-isopropylmalate dehydrogenase (EC 1.1.1.85), encoded by 904314.5.peg.1815.
- 3-Carboxy-4-methyl-2-oxopentanoate + H+ → 4-methyl-2-oxopentanoate + CO2 in the cytosol. 2-Oxo-4-methyl-3-carboxypentanoate decarboxylation (EC 1.1.1.85), encoded by g.28242.CDS.987.
- 3-Carboxy-2-hydroxy-4-methylpentanoate ⇌ 2-Isopropylmaleate + H2O in the cytosol. 3-isopropylmalate dehydratase (EC 4.2.1.33), encoded by 904314.5.peg.1816 or 904314.5.peg.1817.
- 2-Isopropylmaleate + H2O ⇌ 3-Carboxy-3-hydroxy-4-methylpentanoate in the cytosol. 2-isopropylmalate hydratase (EC 4.2.1.33), encoded by g.28242.CDS.1658 or g.28242.CDS.1540 or (g.28242.CDS.1540 and g.28242.CDS.1658).
- (R)-2,3-Dihydroxy-3-methylbutanoate + NADP+ ⇌ (S)-2-Acetolactate + H+ + NADPH in the cytosol. ketol-acid reductoisomerase (2,3-dihydroxy-3-methylbutanoate) (EC 1.1.1.383, 1.1.1.86), encoded by 904314.5.peg.1813.
- (S)-2-Acetolactate ⇌ 2-Oxo-3-hydroxyisovalerate in the cytosol. (S)-2-Acetolactate isomerase, encoded by g.28242.CDS.1297.
- (R)-2,3-Dihydroxy-3-methylbutanoate + NADP+ ⇌ 2-Oxo-3-hydroxyisovalerate + H+ + NADPH in the cytosol. ketol-acid reductoisomerase (2,3-dihydroxy-3-methylbutanoate), encoded by 904314.5.peg.1813.
- 2-methylacetoacetyl-CoA(4-) + CoA → Acetyl-CoA + Propanoyl-CoA in the cytosol. 2-Methylacetyl-CoA thiolase (EC 2.3.1.16, 2.3.1.9), encoded by g.28242.CDS.446 or g.28242.CDS.976.